One subsystem of Path2Models BMID000000142091, a genome-scale metabolic model of Natronobacterium gregoryi (strain ATCC 43098 / CCM 3738 / NCIMB 2189 / SP2): 6 reactions and 11 genes.
The model assigns no subsystems; reactions are grouped by the KEGG pathway of their KEGG reaction, so a group may be only a fragment of its pathway. Arrows are two-way because the pipeline did not curate directions.

1. butanoyl-CoA:acetyl-CoA C-butanoyltransferase, EC 2.3.1.155, 2.3.1.16, 2.3.1.9
   CoA + 3-oxohexanoyl-CoA <-> acetyl-CoA(4-) + butanoyl-CoA  (intracellular)
   Genes: NATGR_RS03955 or NATGR_RS06080 or NATGR_RS14890 or NATGR_RS16970
   KEGG R01177

2. Acetyl-CoA:acetyl-CoA C-acetyltransferase, EC 2.3.1.16, 2.3.1.9
   CoA + acetoacetyl-CoA(4-) <-> 2 acetyl-CoA(4-)  (intracellular)
   Genes: NATGR_RS03955 or NATGR_RS06080 or NATGR_RS14890 or NATGR_RS16970
   KEGG R00238

3. Glutaryl-CoA:(acceptor) 2,3-oxidoreductase (decarboxylating), EC 1.3.8.6, 1.3.99.7
   H(+) + CO(2) + crotonoyl-CoA(4-) + FADH2 <-> 2 H(+) + glutaryl-CoA(5-) + FAD  (intracellular)
   Genes: NATGR_RS05650
   KEGG R02487

4. Palmitate:CoA ligase (AMP-forming), EC 6.2.1.12, 6.2.1.3
   diphosphate(3-) + AMP + palmitoyl-CoA <-> palmitate + CoA + ATP  (intracellular)
   Genes: NATGR_RS05955 or NATGR_RS05960
   KEGG R01280

5. (S)-3-Hydroxybutanoyl-CoA:NAD+ oxidoreductase, EC 1.1.1.157, 1.1.1.211, 1.1.1.35
   H(+) + NADH(2-) + acetoacetyl-CoA(4-) <-> (S)-3-hydroxybutanoyl-CoA(4-) + NAD(+)  (intracellular)
   Genes: NATGR_RS06090 or NATGR_RS07710 or NATGR_RS02260
   KEGG R01975

6. (S)-3-Hydroxybutanoyl-CoA hydro-lyase, EC 4.2.1.-, 4.2.1.116, 4.2.1.17, 4.2.1.55
   H2O + crotonoyl-CoA(4-) <-> (S)-3-hydroxybutanoyl-CoA(4-)  (intracellular)
   Genes: NATGR_RS02260 or NATGR_RS06095
   KEGG R03026

Genes: NATGR_RS03955, NATGR_RS06080, NATGR_RS14890, NATGR_RS16970, NATGR_RS05650, NATGR_RS05955, NATGR_RS05960, NATGR_RS06090, NATGR_RS07710, NATGR_RS02260, NATGR_RS06095

Subsystem: Fatty acid degradation